Pentose phosphate pathway in an organism or community that the file does not name
Subsystem of SRR9275288.asm1 (Gibbons-Lab/2021_microbiome_course_data), a genome-scale metabolic model of an organism or community that the file does not name. It holds 14 reactions and 13 genes.
The model file names no subsystems; reactions are grouped by the subsystem or pathway that their identifiers have in BiGG, VMH, KEGG or MetaCyc, so a group may be only a fragment of its pathway.

reaction | equation | compartment | EC | gene rule | PMID
FBA3: Sedoheptulose 1,7-bisphosphate D-glyceraldehyde-3-phosphate-lyase | Sedoheptulose 1,7-bisphosphate <=> Dihydroxyacetone phosphate + D-Erythrose 4-phosphate | cytosol | 4.1.2.13 | k141_24_73 | -
TALA: Transaldolase | Glyceraldehyde 3-phosphate + Sedoheptulose 7-phosphate <=> D-Erythrose 4-phosphate + D-Fructose 6-phosphate | cytosol | 2.2.1.2 | k141_41_239 | -
TKT2: Transketolase | D-Erythrose 4-phosphate + D-Xylulose 5-phosphate <=> D-Fructose 6-phosphate + Glyceraldehyde 3-phosphate | cytosol | 2.2.1.1 | k141_41_238 | -
TKT1: Transketolase | Alpha-D-Ribose 5-phosphate + D-Xylulose 5-phosphate <=> Glyceraldehyde 3-phosphate + Sedoheptulose 7-phosphate | cytosol | 2.2.1.1 | k141_41_238 | -
G6PDH2r: Glucose 6-phosphate dehydrogenase | D-Glucose 6-phosphate + NADP+ <=> 6-phospho-D-glucono-1,5-lactone + H+ + NADPH | cytosol | 1.1.1.363, 1.1.1.49 | k141_23_25 | -
PGL: 6-phosphogluconolactonase | 6-phospho-D-glucono-1,5-lactone + H2O => 6-Phospho-D-gluconate + H+ | cytosol | 3.1.1.31 | k141_23_27 | -
EDD: 6-phosphogluconate dehydratase | 6-Phospho-D-gluconate => 2-Dehydro-3-deoxy-D-gluconate 6-phosphate + H2O | cytosol | 4.2.1.12 | k141_22_10 or k141_23_136 | -
EDA: 2-dehydro-3-deoxy-phosphogluconate aldolase | 2-Dehydro-3-deoxy-D-gluconate 6-phosphate => Glyceraldehyde 3-phosphate + Pyruvate | cytosol | 4.1.2.14, 4.1.2.55 | - | -
GND: Phosphogluconate dehydrogenase | 6-Phospho-D-gluconate + NADP+ => CO2 + NADPH + D-Ribulose 5-phosphate | cytosol | 1.1.1.351, 1.1.1.44 | k141_19_61 or k141_23_28 | -
RPE: Ribulose 5-phosphate 3-epimerase | D-Ribulose 5-phosphate <=> D-Xylulose 5-phosphate | cytosol | 5.1.3.1 | k141_41_198 | -
PKETX: Phosphoketolase (xylulose-5-phosphate utilizing) | Phosphate + D-Xylulose 5-phosphate => Acetyl phosphate + Glyceraldehyde 3-phosphate + H2O | cytosol | - | k141_41_89 | -
RPI: Ribose-5-phosphate isomerase | Alpha-D-Ribose 5-phosphate <=> D-Ribulose 5-phosphate | cytosol | 5.3.1.6 | k141_23_308 | -
G6PI: Glucose 6 phosphate isomerase | D-Glucose 6-phosphate <=> Beta D glucose 6 phosphate | cytosol | 5.1.3.15, 5.3.1.9 | k141_19_25 | -
G6PBDH: Beta-D-Glucose-6-phosphate NADP+ 1-oxoreductase | Beta D glucose 6 phosphate + NADP+ => 6-phospho-D-glucono-1,5-lactone + H+ + NADPH | cytosol | 1.1.1.363, 1.1.1.49 | k141_23_25 | -

Genes: k141_22_10, k141_23_136, k141_24_73, k141_23_25, k141_19_25, k141_19_61, k141_23_28, k141_23_27, k141_41_89, k141_41_198, k141_23_308, k141_41_239, k141_41_238